1496.17314.PATRIC.KEGGprot.bhi (csbl/cdifficile_diet_interactions): Thiamine metabolism
Organism: an organism or community that the file does not name
9 reactions and 16 genes.
The model file names no subsystems; reactions are grouped by the subsystem or pathway that their identifiers have in BiGG, VMH, KEGG or MetaCyc, so a group may be only a fragment of its pathway.
Gene identifiers with a prefix, such as bthi:BTK_04255, appear to be sequence matches in KEGG and can belong to other species.

1. 2-(2-carboxy-4-methylthiazol-5-yl)ethyl phosphate isomerase (rxn16823_c), EC 5.3.99.10
   (2R,5Z)-4-methyl-5-[2-(phosphonatooxy)ethylidene]-2,5-dihydro-1,3-thiazole-2-carboxylate => 2-(2-Carboxy-4-methylthiazol-5-yl)ethyl phosphate  (cytosol)
   Genes: bthi:BTK_04255

2. 1-Deoxy-D-Xylulose-5-Phosphate Synthase (rxn27845_c), EC 2.2.1.7
   Pyruvate + H+ + Glyceraldehyde3-phosphate => 1-deoxy-D-xylulose5-phosphate + CO2  (cytosol)
   Genes: cdc:CD196_1067

3. Hydroxyethylthiazole Kinase (rxn31983_c), EC 2.7.1.50
   4-Methyl-5--2-hydroxyethyl-thiazole + ATP <=> ADP + H+ + 4-Methyl-5--2-phosphoethyl-thiazole  (cytosol)
   Genes: beo:BEH_07000 or bmet:BMMGA3_07545 or cdf:CD630_16000

4. Tmp-Ppase (rxn29006_c), EC 2.5.1.3
   4-Methyl-5--2-phosphoethyl-thiazole + 4-Amino-2-methyl-5-diphosphomethylpyrimidine + H+ <=> PPi + Thiamine phosphate  (cytosol)
   Genes: cdf:CD630_16010 or cdf:CD630_17060 or pbj:VN24_01925

5. Rxnqt-4191.D (rxn33098_c), EC 3.1.3.-, 3.1.3.100, 3.1.3.2
   Thiamine phosphate + H2O => Thiamin + Phosphate + H+  (cytosol)
   Genes: llm:llmg_1854 or ddh:Desde_2778 or pdc:CDIF630_03668 or psuu:Psuf_007680 or cdf:CD630_25760

6. Thiamine Pyrophosphokinase (rxn32226_c), EC 2.7.6.2
   ATP + Thiamin <=> AMP + TPP + H+  (cytosol)
   Genes: cdf:CD630_25740 or jpo:G7058_02120

7. Thiamin Diphosphate Phosphohydrolase (rxn31790_c), EC 3.6.1.15
   H2O + TPP <=> Phosphate + H+ + Thiamine phosphate  (cytosol)
   Genes: ddh:Desde_2778 or pdc:CDIF630_03668 or psuu:Psuf_007680 or cdf:CD630_25760

8. Hydroxymethylpyrimidine Kinase (Phosphorylating) (rxn28046_c), EC 2.7.1.49
   Toxopyrimidine + ATP <=> ADP + H+ + 4-Amino-5-phosphomethyl-2-methylpyrimidine  (cytosol)
   Genes: cdf:CD630_15990

9. Hydroxymethylpyrimidine Phosphokinase (rxn28109_c), EC 2.7.4.7
   4-Amino-5-phosphomethyl-2-methylpyrimidine + ATP <=> ADP + 4-Amino-2-methyl-5-diphosphomethylpyrimidine  (cytosol)
   Genes: cdf:CD630_15990